A KEGG organism pathway
Organism: Campylobacter pinnipediorum (Prokaryotes > Bacteria > Campylobacterota > Campylobacter)
Projected from a reference pathway through KEGG orthologs, so not all of it need apply to this organism.

## Reaction sequence 1
Step 1: Glycerone phosphate <=> D-Glyceraldehyde 3-phosphate. D-Glyceraldehyde 3-phosphate <=> Glycerone phosphate (R01015, EC 5.3.1.1). Catalysed by triosephosphate isomerase (TIM): tpiA (CPIN18020_0696).
Step 2: D-Glyceraldehyde 3-phosphate <=> 3-Phospho-D-glyceroyl phosphate. D-Glyceraldehyde 3-phosphate + Orthophosphate + NAD+ <=> 3-Phospho-D-glyceroyl phosphate + NADH + H+ (R01061, EC 1.2.1.12). Catalysed by glyceraldehyde 3-phosphate dehydrogenase (phosphorylating): gapA (CPIN18020_0694).
Step 3: 3-Phospho-D-glyceroyl phosphate <=> 3-Phospho-D-glycerate. ATP + 3-Phospho-D-glycerate <=> ADP + 3-Phospho-D-glyceroyl phosphate (R01512, EC 2.7.2.3). Catalysed by phosphoglycerate kinase: pgk (CPIN18020_0695).
Step 4: 3-Phospho-D-glycerate <=> 2-Phospho-D-glycerate. 2-Phospho-D-glycerate <=> 3-Phospho-D-glycerate (R01518, EC 5.4.2.12). Catalysed by 2,3-bisphosphoglycerate-independent phosphoglycerate mutase: pgm (CPIN18020_0147).
Step 5: 2-Phospho-D-glycerate <=> Phosphoenolpyruvate. 2-Phospho-D-glycerate <=> Phosphoenolpyruvate + H2O (R00658, EC 4.2.1.11). Catalysed by enolase 1/2/3: eno (CPIN18020_1509).
Step 6: Phosphoenolpyruvate => Pyruvate. ATP + Pyruvate <=> ADP + Phosphoenolpyruvate (R00200, EC 2.7.1.40). Catalysed by pyruvate kinase: pykF (CPIN18020_1077).

## Reaction sequence 2
Step 1: D-Fructose 6-phosphate + D-Glyceraldehyde 3-phosphate <=> D-Erythrose 4-phosphate + D-Xylulose 5-phosphate (R01067, EC 2.2.1.1). Catalysed by transketolase: tkt (CPIN18020_1459).
Step 2: D-Erythrose 4-phosphate + D-Fructose 6-phosphate <=> Sedoheptulose 7-phosphate + D-Glyceraldehyde 3-phosphate. Sedoheptulose 7-phosphate + D-Glyceraldehyde 3-phosphate <=> D-Erythrose 4-phosphate + D-Fructose 6-phosphate (R08575, EC 2.2.1.2). Catalysed by transaldolase: tal (CPIN18020_1481).
Step 3: Sedoheptulose 7-phosphate + D-Glyceraldehyde 3-phosphate <=> D-Ribose 5-phosphate + D-Xylulose 5-phosphate (R01641, EC 2.2.1.1). Catalysed by transketolase: tkt.
Step 4: D-Xylulose 5-phosphate <=> D-Ribulose 5-phosphate. D-Ribulose 5-phosphate <=> D-Xylulose 5-phosphate (R01529, EC 5.1.3.1). Catalysed by ribulose-phosphate 3-epimerase: rpe (CPIN18020_1429).
Step 5: D-Ribulose 5-phosphate <=> D-Ribose 5-phosphate. D-Ribose 5-phosphate <=> D-Ribulose 5-phosphate (R01056, EC 5.3.1.6). Catalysed by ribose 5-phosphate isomerase B: rpiB (CPIN18020_1293).

## Reaction sequence 3
Step 1: 3-Phospho-D-glycerate => 3-Phosphonooxypyruvate. 3-Phospho-D-glycerate + NAD+ <=> 3-Phosphonooxypyruvate + NADH + H+ (R01513, EC 1.1.1.95). Catalysed by D-3-phosphoglycerate dehydrogenase / 2-oxoglutarate reductase: serA (CPIN18020_0787).
Step 2: 3-Phosphonooxypyruvate => O-Phospho-L-serine. O-Phospho-L-serine + 2-Oxoglutarate <=> 3-Phosphonooxypyruvate + L-Glutamate (R04173, EC 2.6.1.52). Catalysed by phosphoserine aminotransferase: serC (CPIN18020_1465).
Step 3: O-Phospho-L-serine => L-Serine. O-Phospho-L-serine + H2O <=> L-Serine + Orthophosphate (R00582, EC 3.1.3.3). Catalysed by phosphoserine phosphatase: serB (CPIN18020_1482).

## Reaction sequence 4
Step 1: Oxaloacetate + Acetyl-CoA <=> Citrate. Citrate + CoA <=> Acetyl-CoA + H2O + Oxaloacetate (R00351, EC 2.3.3.1). Catalysed by citrate synthase: gltA (CPIN18020_1197).
Step 2: Citrate => Isocitrate. Citrate <=> cis-Aconitate + H2O (R01325, EC 4.2.1.3). Catalysed by aconitate hydratase 2 / 2-methylisocitrate dehydratase: acnB (CPIN18020_0156). Then: Isocitrate <=> cis-Aconitate + H2O (R01900, EC 4.2.1.3). Catalysed by aconitate hydratase 2 / 2-methylisocitrate dehydratase: acnB. Alternatively: Citrate <=> Isocitrate (R01324, EC 4.2.1.3). Catalysed by aconitate hydratase 2 / 2-methylisocitrate dehydratase: acnB.
Step 3: Isocitrate => 2-Oxoglutarate. Isocitrate + NADP+ <=> Oxalosuccinate + NADPH + H+ (R01899, EC 1.1.1.42). Catalysed by isocitrate dehydrogenase: icd (CPIN18020_0802). Then: Oxalosuccinate <=> 2-Oxoglutarate + CO2 (R00268, EC 1.1.1.42). Catalysed by isocitrate dehydrogenase: icd. Alternatively: Isocitrate + NADP+ <=> 2-Oxoglutarate + CO2 + NADPH + H+ (R00267, EC 1.1.1.42). Catalysed by isocitrate dehydrogenase: icd.

## Reaction sequence 5
Step 1: L-Serine => O-Acetyl-L-serine. L-Serine + Acetyl-CoA <=> O-Acetyl-L-serine + CoA (R00586, EC 2.3.1.30). Catalysed by serine O-acetyltransferase: cysE (CPIN18020_0180).
Step 2: O-Acetyl-L-serine + Hydrogen sulfide => L-Cysteine. O-Acetyl-L-serine + Hydrogen sulfide <=> L-Cysteine + Acetate (R00897, EC 2.5.1.47). Catalysed by cysteine synthase: cysK (CPIN18020_0179).

## Reaction sequence 6
Step 1: Acetyl-CoA <=> Acetyl phosphate. Acetyl-CoA + Orthophosphate <=> CoA + Acetyl phosphate (R00230, EC 2.3.1.8). Catalysed by phosphate acetyltransferase: pta (CPIN18020_0843).
Step 2: Acetyl phosphate <=> Acetate. ATP + Acetate <=> ADP + Acetyl phosphate (R00315, EC 2.7.2.1). Catalysed by acetate kinase: ackA (CPIN18020_0842).

## Reaction sequence 7 (genes listed for only part of it)
Step 1: CO2 + D-Ribulose 1,5-bisphosphate => 3-Phospho-D-glycerate. Reaction R00024. No gene is listed for this step.
Step 2: 3-Phospho-D-glycerate <=> 3-Phospho-D-glyceroyl phosphate. Reaction R01512 (pgk), as in step 3 of reaction sequence 1.
Step 3: 3-Phospho-D-glyceroyl phosphate <=> D-Glyceraldehyde 3-phosphate. Reaction R01061 (gapA), as in step 2 of reaction sequence 1.
Step 4: D-Glyceraldehyde 3-phosphate <=> Glycerone phosphate. Reaction R01015 (tpiA), as in step 1 of reaction sequence 1.
Step 5: D-Glyceraldehyde 3-phosphate + Glycerone phosphate <=> D-Fructose 1,6-bisphosphate. D-Fructose 1,6-bisphosphate <=> Glycerone phosphate + D-Glyceraldehyde 3-phosphate (R01068, EC 4.1.2.13). Catalysed by fructose-bisphosphate aldolase, class II: fbaA (CPIN18020_1101).
Step 6: D-Fructose 1,6-bisphosphate => D-Fructose 6-phosphate. D-Fructose 1,6-bisphosphate + H2O <=> D-Fructose 6-phosphate + Orthophosphate (R00762, EC 3.1.3.11). Catalysed by fructose-1,6-bisphosphatase I: fbp (CPIN18020_1248).
Step 7: D-Fructose 6-phosphate + D-Glyceraldehyde 3-phosphate <=> D-Erythrose 4-phosphate + D-Xylulose 5-phosphate. Reaction R01067 (tkt), as in step 1 of reaction sequence 2.
Step 8: D-Erythrose 4-phosphate + Glycerone phosphate => Sedoheptulose 1,7-bisphosphate. Sedoheptulose 1,7-bisphosphate <=> Glycerone phosphate + D-Erythrose 4-phosphate (R01829, EC 4.1.2.13). Catalysed by fructose-bisphosphate aldolase, class II: fbaA.
Step 9: From the product of step 7: D-Erythrose 4-phosphate + D-Fructose 6-phosphate <=> Sedoheptulose 7-phosphate + D-Glyceraldehyde 3-phosphate. Reaction R08575 (tal), as in step 2 of reaction sequence 2.
Step 10: From the product of step 8: Sedoheptulose 1,7-bisphosphate => Sedoheptulose 7-phosphate. Reaction R01845. No gene is listed for this step.
Step 11: Sedoheptulose 7-phosphate + D-Glyceraldehyde 3-phosphate <=> D-Ribose 5-phosphate + D-Xylulose 5-phosphate. Reaction R01641 (tkt), as in step 3 of reaction sequence 2.
Step 12: D-Ribose 5-phosphate <=> D-Ribulose 5-phosphate. Reaction R01056 (rpiB), as in step 5 of reaction sequence 2.
Step 13: From the product of step 11: D-Xylulose 5-phosphate <=> D-Ribulose 5-phosphate. Reaction R01529 (rpe), as in step 4 of reaction sequence 2.
Step 14: D-Ribulose 5-phosphate => D-Ribulose 1,5-bisphosphate. Reaction R01523. No gene is listed for this step.

## Reaction sequence 8 (genes listed for only part of it)
Step 1: Acetyl-CoA + Oxaloacetate <=> Citrate. Reaction R00351 (gltA), as in step 1 of reaction sequence 4.
Step 2: Citrate => Isocitrate. Reaction R01325 (acnB), as in step 2 of reaction sequence 4. Then: Reaction R01900 (acnB), as in step 2 of reaction sequence 4. Alternatively: Reaction R01324 (acnB), as in step 2 of reaction sequence 4.
Step 3: Isocitrate => 2-Oxoglutarate. Reaction R01899 (icd), as in step 3 of reaction sequence 4. Then: Reaction R00268 (icd), as in step 3 of reaction sequence 4. Alternatively: Reaction R00267 (icd), as in step 3 of reaction sequence 4.
Step 4: 2-Oxoglutarate + Enzyme N6-(lipoyl)lysine => [Dihydrolipoyllysine-residue succinyltransferase] S-succinyldihydrolipoyllysine. Reaction R00621 then R03316 or R01700. No gene is listed for this step.
Step 5: [Dihydrolipoyllysine-residue succinyltransferase] S-succinyldihydrolipoyllysine => Succinyl-CoA + Enzyme N6-(dihydrolipoyl)lysine. Reaction R02570. No gene is listed for this step.
Step 6: Enzyme N6-(dihydrolipoyl)lysine => Enzyme N6-(lipoyl)lysine. Reaction R07618. No gene is listed for this step.
Step 7: Succinyl-CoA <=> Succinate. ATP + Succinate + CoA <=> ADP + Orthophosphate + Succinyl-CoA (R00405, EC 6.2.1.5). Catalysed by succinyl-CoA synthetase alpha subunit: sucD (CPIN18020_0805); succinyl-CoA synthetase beta subunit: sucC (CPIN18020_0804).
Step 8: Succinate <=> Fumarate. Reaction R02164. No gene is listed for this step.
Step 9: Fumarate <=> (S)-Malate. (S)-Malate <=> Fumarate + H2O (R01082, EC 4.2.1.2). Catalysed by fumarate hydratase subunit alpha: CPIN18020_0082; fumarate hydratase subunit beta: CPIN18020_0083.
Step 10: (S)-Malate => Oxaloacetate. (S)-Malate + NAD+ <=> Oxaloacetate + NADH + H+ (R00342, EC 1.1.1.37). Catalysed by malate dehydrogenase: mdh (CPIN18020_0803). Alternatively: (S)-Malate + Quinone <=> Oxaloacetate + Hydroquinone (R00361, EC 1.1.5.4). Catalysed by malate dehydrogenase (quinone): mqo (CPIN18020_1389).

## Reaction sequence 9 (genes listed for only part of it)
Step 1: Acetyl-CoA <=> Pyruvate. 2 Reduced ferredoxin + Acetyl-CoA + CO2 + 2 H+ <=> 2 Oxidized ferredoxin + Pyruvate + CoA (R01196, EC 1.2.7.1). Catalysed by pyruvate-ferredoxin/flavodoxin oxidoreductase: por (CPIN18020_1501).
Step 2: Pyruvate => Oxaloacetate. ATP + Pyruvate + HCO3- <=> ADP + Orthophosphate + Oxaloacetate (R00344, EC 6.4.1.1). Catalysed by pyruvate carboxylase subunit A: pycA (CPIN18020_1303); pyruvate carboxylase subunit B: oadA (CPIN18020_1009).
Step 3: Oxaloacetate <=> (S)-Malate. Reaction R00342 (mdh), as in step 10 of reaction sequence 8.
Step 4: (S)-Malate <=> Fumarate. Reaction R01082 (CPIN18020_0082, CPIN18020_0083), as in step 9 of reaction sequence 8.
Step 5: Fumarate <=> Succinate. Reaction R10660. No gene is listed for this step.
Step 6: Succinate <=> Succinyl-CoA. Reaction R00405 (sucD, sucC), as in step 7 of reaction sequence 8.
Step 7: Succinyl-CoA <=> 2-Oxoglutarate. Reaction R01197. No gene is listed for this step.

## Further reactions
  Acetyl-CoA => Malonyl-CoA. ATP + Acetyl-CoA + HCO3- <=> ADP + Orthophosphate + Malonyl-CoA (R00742, EC 6.4.1.2). Catalysed by acetyl-CoA carboxylase, biotin carboxylase subunit: accC (CPIN18020_0087); acetyl-CoA carboxylase carboxyl transferase subunit alpha: accA (CPIN18020_0143); acetyl-CoA carboxylase carboxyl transferase subunit beta: accD (CPIN18020_1195); acetyl-CoA carboxylase biotin carboxyl carrier protein: accB (CPIN18020_0088).
  Acetyl-CoA <=> Pyruvate. Pyruvate + CoA + Oxidized flavodoxin <=> Acetyl-CoA + CO2 + Reduced flavodoxin (R10866, EC 1.2.8.1). Catalysed by pyruvate-ferredoxin/flavodoxin oxidoreductase: por.
  alpha-D-Glucose 6-phosphate <=> D-Fructose 6-phosphate (R13199, EC 5.3.1.9). Catalysed by glucose-6-phosphate isomerase: pgi (CPIN18020_1272).
  Glycine => L-Serine. 5,10-Methylenetetrahydrofolate + Glycine + H2O <=> Tetrahydrofolate + L-Serine (R00945, EC 2.1.2.1). Catalysed by glycine hydroxymethyltransferase: glyA (CPIN18020_1589).
  Coenzyme M 7-mercaptoheptanoylthreonine-phosphate heterodisulfide => Coenzyme B + Coenzyme M. Coenzyme B + Coenzyme M + 2 Reduced ferredoxin + 2 CO2 + 2 H+ <=> Coenzyme M 7-mercaptoheptanoylthreonine-phosphate heterodisulfide + 2 Oxidized ferredoxin + 2 Formate (R11944, EC 1.8.98.6). Catalysed by formate dehydrogenase (coenzyme F420) alpha subunit: fdhH (CPIN18020_0262).
  Formate + Tetrahydrofolate => 10-Formyltetrahydrofolate. Tetrahydrofolate + Formate + ATP <=> ADP + Orthophosphate + 10-Formyltetrahydrofolate (R00943, EC 6.3.4.3). Catalysed by formate--tetrahydrofolate ligase: fhs (CPIN18020_1306).
  10-Formyltetrahydrofolate => 5,10-Methenyltetrahydrofolate. 5,10-Methenyltetrahydrofolate + H2O <=> 10-Formyltetrahydrofolate + H+ (R01655, EC 3.5.4.9). Catalysed by methylenetetrahydrofolate dehydrogenase (NADP+) / methenyltetrahydrofolate cyclohydrolase: folD (CPIN18020_1290).
  5,10-Methenyltetrahydrofolate => 5,10-Methylenetetrahydrofolate. 5,10-Methylenetetrahydrofolate + NADP+ <=> 5,10-Methenyltetrahydrofolate + NADPH (R01220, EC 1.5.1.5). Catalysed by methylenetetrahydrofolate dehydrogenase (NADP+) / methenyltetrahydrofolate cyclohydrolase: folD.
  Oxaloacetate => Phosphoenolpyruvate. ATP + Oxaloacetate <=> ADP + Phosphoenolpyruvate + CO2 (R00341, EC 4.1.1.49). Catalysed by phosphoenolpyruvate carboxykinase (ATP): pckA (CPIN18020_1007).
  (S)-Malate <=> Pyruvate + CO2. (S)-Malate + NADP+ <=> Pyruvate + CO2 + NADPH + H+ (R00216, EC 1.1.1.40). Catalysed by malate dehydrogenase (oxaloacetate-decarboxylating)(NADP+): mez (CPIN18020_0503).
  D-Ribose 5-phosphate <=> 5-Phospho-alpha-D-ribose 1-diphosphate. ATP + D-Ribose 5-phosphate <=> AMP + 5-Phospho-alpha-D-ribose 1-diphosphate (R01049, EC 2.7.6.1). Catalysed by ribose-phosphate pyrophosphokinase: prs (CPIN18020_0515).
  (Z)-But-2-ene-1,2,3-tricarboxylate <=> (2S,3R)-3-Hydroxybutane-1,2,3-tricarboxylate. (2S,3R)-3-Hydroxybutane-1,2,3-tricarboxylate <=> (Z)-But-2-ene-1,2,3-tricarboxylate + H2O (R04425, EC 4.2.1.99). Catalysed by aconitate hydratase 2 / 2-methylisocitrate dehydratase: acnB.
  alpha-D-Glucose 6-phosphate <=> beta-D-Fructose 6-phosphate (R02740, EC 5.3.1.9). Catalysed by glucose-6-phosphate isomerase: pgi.
  L-Serine => Ammonia + Pyruvate. L-Serine <=> Pyruvate + Ammonia (R00220, EC 4.3.1.17, 4.3.1.19). Catalysed by L-serine dehydratase: sdaA (CPIN18020_1493); threonine dehydratase: ilvA (CPIN18020_0162).
  Formate => CO2. Formate + NAD+ <=> H+ + CO2 + NADH (R00519, EC 1.17.1.9). Catalysed by formate dehydrogenase major subunit: fdhA (CPIN18020_1080), fdhF (CPIN18020_1495); formate dehydrogenase iron-sulfur subunit: fdhB (CPIN18020_1081), fdhG (CPIN18020_1496); formate dehydrogenase subunit gamma: fdhC (CPIN18020_1082).
  Formate => CO2. Formate + Coenzyme F420 <=> CO2 + Reduced coenzyme F420 (R10797, EC 1.17.98.3). Catalysed by formate dehydrogenase (coenzyme F420) alpha subunit: fdhH.

Name of this pathway: Carbon metabolism - Campylobacter pinnipediorum
KEGG pathway cpin01200
Class: Pathway map

Carbon metabolism is the most basic aspect of life. This map presents an overall view of central carbon metabolism, where the number of carbons is shown for each compound denoted by a circle, excluding a cofactor (CoA, CoM, THF, or THMPT) that is replaced by an asterisk. The map contains carbon utilization pathways of glycolysis (map00010), pentose phosphate pathway (map00030), and citrate cycle (map00020), and six known carbon fixation pathways (map00710 and map00720) as well as some pathways of methane metabolism (map00680). The six carbon fixation pathways are: (1) reductive pentose phosphate cycle (Calvin cycle) in plants and cyanobacteria that perform oxygenic photosynthesis, (2) reductive citrate cycle in photosynthetic green sulfur bacteria and some chemolithoautotrophs, (3) 3-hydroxypropionate bi-cycle in photosynthetic green nonsulfur bacteria, two variants of 4-hydroxybutyrate pathways in Crenarchaeota called (4) hydroxypropionate-hydroxybutyrate cycle and (5) dicarboxylate-hydroxybutyrate cycle, and (6) reductive acetyl-CoA pathway in methanogenic bacteria.

## Modules complete in this genome
  Serine biosynthesis, glycerate-3P => serine (M00020)
  Cysteine biosynthesis, serine => cysteine (M00021)
  Citrate cycle, first carbon oxidation, oxaloacetate => 2-oxoglutarate (M00010)
  Glycolysis, core module involving three-carbon compounds (M00002)
  PRPP biosynthesis, ribose-5P => PRPP (M00005)
  Pentose phosphate pathway, non-oxidative phase, fructose-6P => ribose-5P (M00007)
  Phosphate acetyltransferase-acetate kinase pathway, acetyl-CoA => acetate (M00579)
  Pyruvate oxidation, pyruvate => acetyl-CoA (M00307)
